Cardiolipin Biosynthesis CL(22:6(4Z,7Z,10Z,13Z,16Z,19Z)/14:0/22:6(4Z,7Z,10Z,13Z,16Z,19Z)/14:0) (SMP0674078)

Organism: Rattus norvegicus
Category: Metabolite Pathway / Metabolic

Description
Cardiolipin (CL) is an important component of the inner mitochondrial membrane where it constitutes about 20% of the total lipid composition. It is essential for the optimal function of numerous enzymes that are involved in mitochondrial energy metabolism (Wikipedia). Cardiolipin biosynthesis occurs mainly in the mitochondria, but there also exists an alternative synthesis route for CDP-diacylglycerol that takes place in the endoplasmic reticulum. This second route may supplement this pathway. All membrane-localized enzymes are coloured dark green in the image. First, dihydroxyacetone phosphate (or glycerone phosphate) from glycolysis is used by the cytosolic enzyme glycerol-3-phosphate dehydrogenase [NAD(+)] to synthesize sn-glycerol 3-phosphate. Second, the mitochondrial outer membrane enzyme glycerol-3-phosphate acyltransferase esterifies an acyl-group to the sn-1 position of sn-glycerol 3-phosphate to form 1-acyl-sn-glycerol 3-phosphate (lysophosphatidic acid or LPA). Third, the enzyme 1-acyl-sn-glycerol-3-phosphate acyltransferase converts LPA into phosphatidic acid (PA or 1,2-diacyl-sn-glycerol 3-phosphate) by esterifying an acyl-group to the sn-2 position of the glycerol backbone. PA is then transferred to the inner mitochondrial membrane to continue cardiolipin synthesis. Fourth, magnesium-dependent phosphatidate cytidylyltransferase catalyzes the conversion of PA into CDP-diacylglycerol. Fifth, CDP-diacylglycerol--glycerol-3-phosphate 3-phosphatidyltransferase synthesizes phosphatidylglycerophosphate (PGP). Sixth, phosphatidylglycerophosphatase and protein-tyrosine phosphatase dephosphorylates PGP to form phosphatidylglycerol (PG). Last, cardiolipin synthase catalyzes the synthesis of cardiolipin by transferring a phosphatidyl group from a second CDP-diacylglycerol to PG. It requires a divalent metal cation cofactor.

References
PMID 15057822, PMID 22673903, PMID 15489334, PMID 15632090